One subsystem of GCA_000297775.1 (dienerlab/2026_strain_course), a genome-scale metabolic model of an organism or community that the file does not name: 5 reactions and 1 gene.

- H2O + GTP → 2 H+ + Formate + 7,8-Dihydroneopterin 3'-triphosphate in the cytosol. GTP 7,8-8,9-dihydrolase (EC 3.5.4.16), encoded by JH815514_1_316. KEGG R00424; MetaNetX MNXR100453.
- H2O + Formamidopyrimidine nucleoside triphosphate ⇌ H+ + Formate + 2,5-Diaminopyrimidine nucleoside triphosphate in the cytosol. formamidopyrimidine nucleoside triphosphate amidohydrolase (EC 3.5.4.16), encoded by JH815514_1_316. MetaNetX MNXR105382.
- 2,5-Diaminopyrimidine nucleoside triphosphate ⇌ 2,5-Diamino-6-(5'-triphosphoryl-3',4'-trihydroxy-2'-oxopentyl)- amino-4-oxopyrimidine in the cytosol. 2,5-Diaminopyrimidine nucleoside triphosphate mutase (EC 3.5.4.16), encoded by JH815514_1_316. KEGG R05048; MetaNetX MNXR105383.
- 2,5-Diamino-6-(5'-triphosphoryl-3',4'-trihydroxy-2'-oxopentyl)- amino-4-oxopyrimidine → H2O + 7,8-Dihydroneopterin 3'-triphosphate in the cytosol. 2-Amino-4-hydroxy-6-(erythro-1,2,3-trihydroxypropyl) dihydropteridine triphosphate hydrolase (EC 3.5.4.16), encoded by JH815514_1_316. KEGG R04639; MetaNetX MNXR105370.
- H2O + GTP → H+ + Formamidopyrimidine nucleoside triphosphate in the cytosol. GTP 8,9-hydrolase (EC 3.5.4.16), encoded by JH815514_1_316. MetaNetX MNXR105308.

Subsystem: 6-hydroxymethyl-dihydropterin diphosphate biosynthesis I